One subsystem of Rhizobium_leguminosarum_2A1_SEED_model (elenagasl/regolith-fertilization-models), a genome-scale metabolic model of Rhizobium leguminosarum: 7 reactions and 4 genes.
The model file names no subsystems; reactions are grouped by the subsystem or pathway that their identifiers have in BiGG, VMH, KEGG or MetaCyc, so a group may be only a fragment of its pathway.

1. catechol:oxygen 1,2-oxidoreductase, EC 1.13.11.1
   O2 + 3,4,6-Trichlorocatechol <=> 2 H+ + 2,3,5-Trichloro-cis,cis-muconate  (cytosol_0)
   Genes: fig|384.1066.peg.7838

2. cis 2 Chloro 4 carboxymethylenebut 2 en 1 4 olide cis trans isomerase, EC 5.2.1.10
   cis-2-Chlorodienelactone <=> trans-2-Chlorodienelactone  (cytosol_0)
   Genes: fig|384.1066.peg.3498 or fig|384.1066.peg.4349

3. rxn02969, EC 1.13.11.1
   O2 + 4-Chlorocatechol <=> 2 H+ + 3-Chloro-cis,cis-muconate  (cytosol_0)
   Genes: fig|384.1066.peg.7838

4. rxn04671, EC 1.14.12.-
   NADH + O2 + H+ + Chlorobenzene <=> NAD + 3-Chloro-cis-1,2-dihydroxycyclohexa-3,5-diene  (cytosol_0)
   Genes: fig|384.1066.peg.2425

5. rxn04646, EC 1.14.12.-
   NADH + O2 + H+ + Trichlorobenzene A <=> NAD + 3,4,6-Trichloro-cis-1,2-dihydroxycyclohexa-3,5-diene  (cytosol_0)
   Genes: fig|384.1066.peg.2425

6. catechol:oxygen 1,2-oxidoreductase, EC 1.13.11.1
   O2 + 3-Chlorocatechol <=> 2 H+ + 2-Chloro-cis,cis-muconate  (cytosol_0)
   Genes: fig|384.1066.peg.7838

7. rxn03729, EC 1.14.12.-
   NADH + O2 + H+ + p-Dichlorobenzene <=> NAD + 3,6-Dichloro-cis-1,2-dihydroxycyclohexa-3,5-diene  (cytosol_0)
   Genes: fig|384.1066.peg.2425

Subsystem: Chlorocyclohexane and chlorobenzene degradation